cholesterol degradation to androstenedione I (cholesterol oxidase) in an organism or community that the file does not name
Subsystem of C_difficile_630 (cumbof/muODE), a genome-scale metabolic model of an organism or community that the file does not name. It holds 41 reactions and 3 genes.

1. Succinyl-CoA:acetyl-CoA C-acyltransferase, EC 2.3.1.16, 2.3.1.9
   CoA + 3-Oxoadipyl-CoA -> Acetyl-CoA + Succinyl-CoA  (cytosol)
   Genes: NC_009089_1_1085 or NC_009089_1_2769

2. acetyl-CoA:propanoyl-CoA 2-C-acetyltransferase, EC 2.3.1.16, 2.3.1.9
   Acetyl-CoA + Propionyl-CoA <-> CoA + 2-Methylacetoacetyl-CoA  (cytosol)
   Genes: NC_009089_1_1085 or NC_009089_1_2769

3. butanoyl-CoA:acetyl-CoA C-butanoyltransferase, EC 2.3.1.16, 2.3.1.9
   Acetyl-CoA + Butyryl-CoA <-> CoA + 3-Oxohexanoyl-CoA  (cytosol)
   Genes: NC_009089_1_1085 or NC_009089_1_2769

4. (S)-Hydroxyhexanoyl-CoA:NAD+ oxidoreductase, EC 1.1.1.35
   NAD + (S)-Hydroxyhexanoyl-CoA <-> H+ + NADH + 3-Oxohexanoyl-CoA  (cytosol)
   Genes: NC_009089_1_1084

5. Octanoyl-CoA:acetyl-CoA C-acyltransferase, EC 2.3.1.16, 2.3.1.9
   Acetyl-CoA + Octanoyl-CoA <-> CoA + 3-Oxodecanoyl-CoA  (cytosol)
   Genes: NC_009089_1_1085 or NC_009089_1_2769

6. (S)-Hydroxydecanoyl-CoA:NAD+ oxidoreductase, EC 1.1.1.35
   NAD + (S)-Hydroxydecanoyl-CoA <-> H+ + NADH + 3-Oxodecanoyl-CoA  (cytosol)
   Genes: NC_009089_1_1084

7. myristoyl-CoA:acetylCoA C-myristoyltransferase, EC 2.3.1.16, 2.3.1.9
   Acetyl-CoA + Myristoyl-CoA <-> CoA + 3-Oxopalmitoyl-CoA  (cytosol)
   Genes: NC_009089_1_1085 or NC_009089_1_2769

8. (S)-3-Hydroxyhexadecanoyl-CoA:NAD+ oxidoreductase, EC 1.1.1.35
   NAD + (S)-3-Hydroxyhexadecanoyl-CoA <-> H+ + NADH + 3-Oxopalmitoyl-CoA  (cytosol)
   Genes: NC_009089_1_1084

9. Decanoyl-CoA:acetyl-CoA C-acyltransferase, EC 2.3.1.16, 2.3.1.9
   Acetyl-CoA + Decanoyl-CoA <-> CoA + 3-Oxododecanoyl-CoA  (cytosol)
   Genes: NC_009089_1_1085 or NC_009089_1_2769

10. (S)-3-Hydroxydodecanoyl-CoA:NAD+ oxidoreductase, EC 1.1.1.35
   NAD + (S)-3-Hydroxydodecanoyl-CoA <-> H+ + NADH + 3-Oxododecanoyl-CoA  (cytosol)
   Genes: NC_009089_1_1084

11. Hexanoyl-CoA:acetyl-CoA C-acyltransferase, EC 2.3.1.16, 2.3.1.9
   Acetyl-CoA + Hexanoyl-CoA <-> CoA + 3-Oxooctanoyl-CoA  (cytosol)
   Genes: NC_009089_1_1085 or NC_009089_1_2769

12. (S)-Hydroxyoctanoyl-CoA:NAD+ oxidoreductase, EC 1.1.1.35
   NAD + (S)-Hydroxyoctanoyl-CoA <-> H+ + NADH + 3-Oxooctanoyl-CoA  (cytosol)
   Genes: NC_009089_1_1084

13. rxn03796, EC 2.3.1.16, 2.3.1.9
   CoA + Benzoyl acetyl-CoA <-> H+ + Acetyl-CoA + Benzoyl-CoA  (cytosol)
   Genes: NC_009089_1_1085 or NC_009089_1_2769

14. Acyl-CoA:acetyl-CoA C-acyltransferase, EC 2.3.1.16, 2.3.1.9
   Acetyl-CoA + Acyl-CoA <-> CoA + 3-Oxoacyl-CoA  (cytosol)
   Genes: NC_009089_1_1085 or NC_009089_1_2769

15. (3S)-3-Hydroxyacyl-CoA:NAD+ oxidoreductase, EC 1.1.1.35
   NAD + (S)-3-Hydroxyacyl-CoA <-> H+ + NADH + 3-Oxoacyl-CoA  (cytosol)
   Genes: NC_009089_1_1084

16. Lauroyl-CoA:acetyl-CoA C-acyltransferase, EC 2.3.1.16, 2.3.1.9
   Acetyl-CoA + Lauroyl-CoA <-> CoA + 3-Oxotetradecanoyl-CoA  (cytosol)
   Genes: NC_009089_1_1085 or NC_009089_1_2769

17. (S)-3-Hydroxytetradecanoyl-CoA:NAD+ oxidoreductase, EC 1.1.1.35
   H+ + NADH + 3-Oxotetradecanoyl-CoA -> NAD + (S)-3-Hydroxytetradecanoyl-CoA  (cytosol)
   Genes: NC_009089_1_1084

18. rxn07681, EC 2.3.1.16, 2.3.1.9
   Acetyl-CoA + OPC6-CoA <-> CoA + 3-Oxo-OPC8-CoA  (cytosol)
   Genes: NC_009089_1_1085 or NC_009089_1_2769

19. rxn07680, EC 1.1.1.35
   NAD + 3-Hydroxy-OPC8-CoA <-> H+ + NADH + 3-Oxo-OPC8-CoA  (cytosol)
   Genes: NC_009089_1_1084

20. rxn07685, EC 2.3.1.16, 2.3.1.9
   Acetyl-CoA + OPC4-CoA <-> CoA + 3-Oxo-OPC6-CoA  (cytosol)
   Genes: NC_009089_1_1085 or NC_009089_1_2769

21. rxn07684, EC 1.1.1.35
   NAD + 3-Hydroxy-OPC6-CoA <-> H+ + NADH + 3-Oxo-OPC6-CoA  (cytosol)
   Genes: NC_009089_1_1084

22. rxn07689, EC 2.3.1.16, 2.3.1.9
   Acetyl-CoA + (+)-7-Isojasmonic acid CoA <-> CoA + 3-Oxo-OPC4-CoA  (cytosol)
   Genes: NC_009089_1_1085 or NC_009089_1_2769

23. rxn07688, EC 1.1.1.35
   NAD + 3-Hydroxy-OPC4-CoA <-> H+ + NADH + 3-Oxo-OPC4-CoA  (cytosol)
   Genes: NC_009089_1_1084

24. rxn07727, EC 2.3.1.16, 2.3.1.9
   Acetyl-CoA + (4Z,7Z,10Z,13Z,16Z,19Z)-Docosahexaenoyl-CoA <-> CoA + (6Z,9Z,12Z,15Z,18Z,21Z)-3-Oxotetracosahexa-6,9,12,15,18,21-enoyl-CoA  (cytosol)
   Genes: NC_009089_1_1085 or NC_009089_1_2769

25. rxn07743, EC 2.3.1.16, 2.3.1.9
   Acetyl-CoA + (4Z,7Z,10Z,13Z,16Z)-Docosapentaenoyl-CoA <-> CoA + (6Z,9Z,12Z,15Z,18Z)-3-Oxotetracosapenta-6,9,12,15,18-enoyl-CoA  (cytosol)
   Genes: NC_009089_1_1085 or NC_009089_1_2769

26. 7-methyl-3-oxo-6-octenoyl-CoA:acetyl-CoA C-acyltransferase, EC 2.3.1.16, 2.3.1.9
   CoA + 7-Methyl-3-oxo-6-octenoyl-CoA <-> Acetyl-CoA + 5-Methylhex-4-enoyl-CoA  (cytosol)
   Genes: NC_009089_1_1085 or NC_009089_1_2769

27. 3-methylcrotonyl-CoA:acetyl-CoA C-acyltransferase, EC 2.3.1.16, 2.3.1.9
   CoA + 5-Methyl-3-oxo-4-hexenoyl-CoA <-> H+ + Acetyl-CoA + Dimethylacryloyl-CoA  (cytosol)
   Genes: NC_009089_1_1085 or NC_009089_1_2769

28. (S)-3-Hydroxybutanoyl-CoA:NAD+ oxidoreductase, EC 1.1.1.35
   NAD + (S)-3-Hydroxybutyryl-CoA <-> H+ + NADH + Acetoacetyl-CoA  (cytosol)
   Genes: NC_009089_1_1084

29. 3alpha,7alpha,24-trihydroxy-5beta-cholestanoyl-CoA:NAD+ oxidoreductase, EC 1.1.1.35
   NAD + 3alpha,7alpha,24-Trihydroxy-5beta-cholestanoyl-CoA <-> H+ + NADH + 3alpha,7alpha-Dihydroxy-5beta-24-oxocholestanoyl-CoA  (cytosol)
   Genes: NC_009089_1_1084

30. acetyl-CoA C-acyltransferase, putative / 3-ketoacyl-CoA thiolase, putative, EC 2.3.1.16, 2.3.1.9
   CoA + 3alpha,7alpha-Dihydroxy-5beta-24-oxocholestanoyl-CoA -> Propionyl-CoA + Chenodeoxyglycocholoyl-CoA  (cytosol)
   Genes: NC_009089_1_1085 or NC_009089_1_2769

31. 3alpha,7alpha,12alpha-trihydroxy-5beta-cholanoyl-CoA:propanoyl-CoA C-acyltransferase, EC 2.3.1.176
   Propionyl-CoA + Choloyl-CoA <-> CoA + 3alpha,7alpha,12alpha-Trihydroxy-5beta-24-oxocholestanoyl-CoA  (cytosol)
   Genes: NC_009089_1_1085 or NC_009089_1_2769

32. 3alpha,7alpha,12alpha,24-tetrahydroxy-5beta-cholestanoyl-CoA:NAD+ oxidoreductase, EC 1.1.1.35
   NAD + 3alpha,7alpha,12alpha,24-Tetrahydroxy-5beta-cholestanoyl-CoA <-> H+ + NADH + 3alpha,7alpha,12alpha-Trihydroxy-5beta-24-oxocholestanoyl-CoA  (cytosol)
   Genes: NC_009089_1_1084

33. 3alpha,7alpha,12alpha,24-tetrahydroxy-5beta-cholestanoyl-CoA:NAD+ oxidoreductase, EC 1.1.1.35
   NAD + (24R,25R)-3alpha,7alpha,12alpha,24-Tetrahydroxy-5beta-cholestan-26- oyl-CoA <-> H+ + NADH + 3alpha,7alpha,12alpha-Trihydroxy-5beta-24-oxocholestanoyl-CoA  (cytosol)
   Genes: NC_009089_1_1084

34. 4,8,12-Trimethyltridecanoyl-CoA:propanoyl-CoA C2-4,8,12-trimethyltridecanoyltransferase, EC 2.3.1.176
   Propionyl-CoA + 4,8,12-Trimethyltridecanoyl-CoA <-> CoA + 3-Oxopristanoyl-CoA  (cytosol)
   Genes: NC_009089_1_1085 or NC_009089_1_2769

35. Propanoyl-CoA:acetyl-CoA C-acyltransferase, EC 2.3.1.176
   Propionyl-CoA + Chenodeoxycholoyl-CoA <-> CoA + 3alpha,7alpha-Dihydroxy-5beta-24-oxocholestanoyl-CoA  (cytosol)
   Genes: NC_009089_1_1085 or NC_009089_1_2769

36. (3S)-3-Hydroxyacyl-CoA:NAD+ oxidoreductase, EC 1.1.1.35
   NAD + (Hydroxymethylphenyl)succinyl-CoA <-> H+ + NADH + Benzoylsuccinyl-CoA  (cytosol)
   Genes: NC_009089_1_1084

37. (S)-3-hydroxyacyl-CoA:NAD+ oxidoreductase, EC 1.1.1.157
   H+ + NADH + 3-Oxoadipyl-CoA -> NAD + (3S)-3-Hydroxyadipyl-CoA  (cytosol)
   Genes: NC_009089_1_1084

38. 3-hydroxy-5-methylhex-4-enoyl-CoA:NAD+ oxidoreductase, EC 1.1.1.35
   NAD + 3-Hydroxy-5-methylhex-4-enoyl-CoA <-> H+ + NADH + 5-Methyl-3-oxo-4-hexenoyl-CoA  (cytosol)
   Genes: NC_009089_1_1084

39. 3-hydroxyacyl-CoA dehydrogenase (3-oxooctadecanoyl-CoA), EC 1.1.1.35
   NAD + (S)-3-Hydroxyoctadecanoyl-CoA -> H+ + NADH + 3-Oxostearoyl-CoA  (cytosol)
   Genes: NC_009089_1_1084

40. 3-ketoacyl-CoA thiolase, EC 2.3.1.16, 2.3.1.9
   CoA + 3-Oxostearoyl-CoA -> H+ + Acetyl-CoA + Palmitoyl-CoA  (cytosol)
   Genes: NC_009089_1_1085 or NC_009089_1_2769

41. 3-Hydroxy-2-methylpropanoate:NAD+ oxidoreductase, EC 1.1.1.35
   NAD + (2R)-3-hydroxy-2-methylpropanoate <-> H+ + NADH + (2S)-2-methyl-3-oxopropanoate  (cytosol)
   Genes: NC_009089_1_1084

Genes: NC_009089_1_1085, NC_009089_1_2769, NC_009089_1_1084